One subsystem of Bifidobacterium longum infantis ATCC 15697 (cgj-tang/MAMBO_MCMC_run), a genome-scale metabolic model of Bifidobacterium longum subsp. infantis: 8 reactions and 13 genes.
The model file names no subsystems; reactions are grouped by the subsystem or pathway that their identifiers have in BiGG, VMH, KEGG or MetaCyc, so a group may be only a fragment of its pathway.

1. alanine racemase, EC 5.1.1.1
   L-alanine ⇌ D-alanine  (cytosol)
   Genes: 391904.5.peg.2010

2. D-alanine--D-alanine ligase (EC 6.3.2.4)
   2 D-alanine + ATP → ADP + D-Alanyl-D-alanine + H+ + phosphate  (cytosol)
   Genes: 0000000.0.peg.319

3. argininosuccinate synthase, reversible, EC 6.3.4.5
   L-aspartate(1-) + ATP + L-citrulline ⇌ AMP + N(omega)-(L-Arginino)succinate + H+ + Diphosphate  (cytosol)
   Genes: 391904.5.peg.1880

4. asparagine synthase (glutamine-hydrolysing), EC 6.3.5.4
   L-aspartate(1-) + ATP + L-glutamine + H2O → AMP + L-asparagine + L-glutamate(1-) + H+ + Diphosphate  (cytosol)

5. aspartate transaminase, EC 2.6.1.1
   2-Oxoglutarate + L-aspartate(1-) ⇌ L-glutamate(1-) + Oxaloacetate  (cytosol)
   Genes: 391904.5.peg.1452 or 391904.5.peg.1948 or 391904.5.peg.2005 or 391904.5.peg.2307 or 391904.5.peg.486 or 391904.8.peg.608

6. asparagine synthetase, EC 6.3.1.1
   L-aspartate(1-) + ATP + Ammonium → AMP + L-asparagine + H+ + Diphosphate  (cytosol)

7. L-aspartate oxidase, EC 1.4.3.16
   L-aspartate(1-) + H2O + O2 → Hydrogen peroxide + Ammonium + Oxaloacetate  (cytosol)
   Genes: 0000000.0.peg.915

8. L-aspartase, EC 4.3.1.1
   L-aspartate(1-) → Fumarate + Ammonium  (cytosol)
   Genes: (391904.5.peg.165 and 391904.5.peg.166) or 391904.5.peg.326

Subsystem: Alanine and Aspartate Metabolism